One subsystem of AGORA2 Escherichia albertii KF1, a genome-scale metabolic model of Escherichia albertii KF1, version 2.01: 7 reactions and 13 genes.

- 3,4-Dihydroxymandelaldehyde + H+ + NADH ⇌ 3,4-Dihydroxyphenylethyleneglycol + NAD+ in the cytosol. 3, 4-Dihydroxyphenylethyleneglycol:NAD+ Oxidoreductase (EC 1.1.1.1), encoded by g.214925.CDS.302 or g.214925.CDS.112 or g.214925.CDS.2860 or g.214925.CDS.2614 or g.214925.CDS.1032.
- L-dopa + H+ → CO2 + Dopamine in the cytosol. 3-Hydroxy-L-Tyrosine Carboxy-Lyase (EC 4.1.1.28), encoded by g.214925.CDS.2248.
- NAD+ + Prephenate → 3-(4-hydroxyphenyl)pyruvate + CO2 + NADH in the cytosol. prephenate dehydrogenase (EC 1.3.1.12), encoded by g.214925.CDS.3373.
- 3-(4-hydroxyphenyl)pyruvate + O2 → CO2 + homogentisate in the cytosol. 4-Hydroxyphenylpyruvate:Oxygen Oxidoreductase (EC 1.13.11.27), encoded by g.214925.CDS.1501 or g.214925.CDS.1501.
- 2-Oxoglutarate + L-tyrosine ⇌ 3-(4-hydroxyphenyl)pyruvate + L-glutamate in the cytosol. Tyrosine Transaminase (EC 2.6.1.1, 2.6.1.5, 2.6.1.57, 2.6.1.9), encoded by (g.214925.CDS.3424 or g.214925.CDS.833 or g.214925.CDS.660) or g.214925.CDS.2117 or (unknown gene and g.214925.CDS.4138).
- NADP+ + Prephenate → 3-(4-hydroxyphenyl)pyruvate + CO2 + NADPH in the cytosol. PrephenateNADP+ oxidoreductase(decarboxylating) (EC 1.3.1.13), encoded by g.214925.CDS.3373.
- H+ + L-tyrosine → CO2 + Tyramine in the cytosol. L-Tyrosine Carboxy-Lyase (EC 4.1.1.25, 4.1.1.28), encoded by g.214925.CDS.2248.

Genes: g.214925.CDS.302, g.214925.CDS.112, g.214925.CDS.2860, g.214925.CDS.2614, g.214925.CDS.1032, g.214925.CDS.1501, g.214925.CDS.2248, g.214925.CDS.3373, g.214925.CDS.3424, g.214925.CDS.833, g.214925.CDS.660, g.214925.CDS.2117, g.214925.CDS.4138

Subsystem: Tyrosine metabolism